AGORA2 Campylobacter jejuni subsp jejuni 1997 7: Peptide metabolism
Organism: Campylobacter jejuni subsp jejuni 1997 7
18 reactions and 3 genes.

1. Hydrolysis of L-alanyl-L-aspartate (ALAASP1c), EC 3.4.11.23
   L-alanyl-L-aspartate + H2O <-> L-alanine + L-aspartate  (cytosol)
   Genes: CJE21_RS02040 or CJE21_RS00825 or CJE21_RS01865

2. Hydrolysis of L-alanyl-L-glutamine (ALAGLN1c), EC 3.4.11.23
   L-alanyl-L-glutamine + H2O <-> L-alanine + L-glutamine  (cytosol)
   Genes: CJE21_RS02040 or CJE21_RS00825 or CJE21_RS01865

3. Hydrolysis of L-alanyl-L-glutamate (ALAGLU1c), EC 3.4.11.23
   L-alanyl-L-glutamate + H2O <-> L-alanine + L-glutamate  (cytosol)
   Genes: CJE21_RS02040 or CJE21_RS00825 or CJE21_RS01865

4. Hydrolysis of L-alanylglycine (ALAGLY1c), EC 3.4.11.23
   L-alanylglycine + H2O <-> L-alanine + Glycine  (cytosol)
   Genes: CJE21_RS02040 or CJE21_RS00825 or CJE21_RS01865

5. Hydrolysis of L-alanyl-L-histidine (ALAHIS1c), EC 3.4.11.23
   L-alanyl-L-histidine + H2O <-> L-alanine + L-histidine  (cytosol)
   Genes: CJE21_RS02040 or CJE21_RS00825 or CJE21_RS01865

6. Hydrolysis of L-alanyl-L-leucine (ALALEU1c), EC 3.4.11.23
   L-alanyl-L-leucine + H2O <-> L-alanine + L-leucine  (cytosol)
   Genes: CJE21_RS02040 or CJE21_RS00825 or CJE21_RS01865

7. Hydrolysis of L-alanyl-L-threonine (ALATHR1c), EC 3.4.11.23
   L-alanyl-L-threonine + H2O <-> L-alanine + L-threonine  (cytosol)
   Genes: CJE21_RS02040 or CJE21_RS00825 or CJE21_RS01865

8. Hydrolysis of L-methionyl-L-alanine (METALA1c), EC 3.4.11.23
   H2O + L-methionyl-L-alanine <-> L-alanine + L-methionine  (cytosol)
   Genes: CJE21_RS02040 or CJE21_RS00825 or CJE21_RS01865

9. Hydrolysis of Glycyl-L-methionine (GLYMET1c), EC 3.4.11.23
   Glycyl-L-methionine + H2O <-> Glycine + L-methionine  (cytosol)
   Genes: CJE21_RS02040 or CJE21_RS00825 or CJE21_RS01865

10. Hydrolysis of Glycyl-L-asparagine (GLYASN1c), EC 3.4.11.23
   Glycyl-L-asparagine + H2O <-> L-asparagine + Glycine  (cytosol)
   Genes: CJE21_RS02040 or CJE21_RS00825 or CJE21_RS01865

11. Hydrolysis of Glycyl-L-aspartate (GLYASP1c), EC 3.4.11.23
   Glycyl-L-aspartate + H2O <-> L-aspartate + Glycine  (cytosol)
   Genes: CJE21_RS02040 or CJE21_RS00825 or CJE21_RS01865

12. Hydrolysis of Glycyl-L-glutamine (GLYGLN1c), EC 3.4.11.23
   Glycyl-L-glutamine + H2O <-> L-glutamine + Glycine  (cytosol)
   Genes: CJE21_RS02040 or CJE21_RS00825 or CJE21_RS01865

13. Hydrolysis of Glycyl-L-glutamate (GLYGLU1c), EC 3.4.11.23
   Glycyl-L-glutamate + H2O <-> L-glutamate + Glycine  (cytosol)
   Genes: CJE21_RS02040 or CJE21_RS00825 or CJE21_RS01865

14. Hydrolysis of Glycylleucine (GLYLEUHYDROc), EC 3.4.11.2
   Glycylleucine + H2O <-> Glycine + L-leucine  (cytosol)
   Genes: CJE21_RS02040 or CJE21_RS00825 or CJE21_RS01865

15. Hydrolysis of Glycylphenylalanine (GLYPHEHYc), EC 3.4.11.2
   Glycylphenylalanine + H2O <-> Glycine + L-phenylalanine  (cytosol)
   Genes: CJE21_RS02040 or CJE21_RS00825 or CJE21_RS01865

16. Hydrolysis of Prolylglycine (GLYPROPRO1c), EC 3.4.13.18
   Glycylproline + H2O <-> Glycine + L-proline  (cytosol)
   Genes: CJE21_RS02040 or CJE21_RS00825 or CJE21_RS01865

17. Hydrolysis of Glycyl-L-tyrosine (GLYTYR1c), EC 3.4.11.23
   Glycyl-L-tyrosine + H2O <-> Glycine + L-tyrosine  (cytosol)
   Genes: CJE21_RS02040 or CJE21_RS00825 or CJE21_RS01865

18. Gly-Cys aminopeptidase (AMPTASEGC)
   Gly-Cys + H2O -> L-cysteine + Glycine  (cytosol)
   Genes: CJE21_RS02040 or CJE21_RS00825 or CJE21_RS01865